Path2Models BMID000000142511: Selenocompound metabolism
Organism: Escherichia coli (strain ATCC 9637 / CCM 2024 / DSM 1116 / NCIMB 8666 / NRRL B-766 / W)
13 reactions and 19 genes.
The model assigns no subsystems; reactions are grouped by the KEGG pathway of their KEGG reaction, so a group may be only a fragment of its pathway. Arrows are two-way because the pipeline did not curate directions.

1. Hydrogen selenide:NADP+ oxidoreductase (MNXR15372_i), EC 1.8.1.2, 1.8.1.9
   2 H(+) + 3 H2O + 3 NADP(+) + hydrogen selenide <-> 5 H(+) + selenous acid + 3 NADPH  (intracellular)
   Genes: WFL_04850

2. selenite:reduced acceptor oxidoreductase (MNXR57135_i), EC 1.97.1.9
   selenic acid + AH2 <-> selenous acid + H2O + an oxidized electron acceptor  (intracellular)
   Genes: WFL_08580 or WFL_08585 or WFL_15290 or WFL_15300 or WFL_15305

3. L-selenocysteine selenide-lyase (L-alanine-forming) (MNXR57189_i), EC 4.4.1.16
   H(+) + L-alanine zwitterion + an oxidized electron acceptor + hydrogen selenide <-> AH2 + L-selenocysteine zwitterion  (intracellular)
   Genes: WFL_09050

4. O-phosphorylhomoserine:selenocysteine Se-(3-amino-3-carboxypropyl)transferase (MNXR15849_i), EC 2.5.1.-, 2.5.1.48
   H(+) + O-phosphonato-L-homoserine(2-) + L-selenocysteine zwitterion <-> H(+) + L-selenocystathionine + phosphate  (intracellular)
   Genes: WFL_20950

5. O4-succinyl-L-homoserine:L-selenocysteine Se-(3-amino-3-carboxypropyl)transferase (MNXR11613_i), EC 2.5.1.48
   H(+) + L-selenocystathionine + succinate(2-) <-> L-selenocysteine zwitterion + O-succinyl-L-homoserinate(1-)  (intracellular)
   Genes: WFL_20950

6. Selenocystathionine L-homocysteine-lyase (deaminating) (MNXR15847_i), EC 4.4.1.8
   2 H(+) + NH4(+) + pyruvate + selenohomocysteine <-> 2 H(+) + L-selenocystathionine + H2O  (intracellular)
   Genes: WFL_08755 or WFL_16025

7. ATP:selenide, water phosphotransferase (MNXR4805_i), EC 2.7.9.3
   H2O + ATP + hydrogen selenide <-> H(+) + selenophosphate + AMP + phosphate  (intracellular)
   Genes: WFL_09485 or MetaCyc_GJE5_1930_MONOMER

8. selenophosphate:L-seryl-tRNASec selenium transferase (MNXR55909_i), EC 2.9.1.1
   H(+) + phosphate + L-selenocysteinyl-tRNA(Sec) <-> selenophosphate + L-seryl-tRNA(Sec)  (intracellular)
   Genes: WFL_18885 or MetaCyc_GJE5_3856_MONOMER

9. ATP:selenate adenylyltransferase (MNXR55908_i), EC 2.7.7.4
   2 H(+) + selenic acid + ATP <-> 2 H(+) + diphosphate(3-) + adenosine 5'-phosphoselenate  (intracellular)
   Genes: WFL_14440 or WFL_14445

10. Selenomethionine:tRNAMet ligase (AMP-forming) (MNXR59708_i), EC 6.1.1.10
   diphosphate(3-) + AMP + Sem-tRNA(Met) <-> L-selenomethionine + ATP + tRNA(Met)  (intracellular)
   Genes: WFL_11330

11. 5-methyltetrahydropteroyltri-L-glutamate:L-selenohomocysteine Se-methyltransferase (MNXR61122_i), EC 2.1.1.13, 2.1.1.14
   5 H(+) + L-selenomethionine + tetrahydropteroyltri-L-glutamate(4-) <-> 5 H(+) + selenohomocysteine + 5-methyltetrahydropteroyltri-L-glutamate(4-)  (intracellular)
   Genes: WFL_20150 or WFL_21285

12. Se-methyl-L-selenocysteine methaneselenol-lyase (deaminating; pyruvate-forming) (MNXR61123_i), EC 4.4.1.16
   H2O + Se-methyl-L-selenocysteine zwitterion <-> NH4(+) + pyruvate + methylselenol  (intracellular)
   Genes: WFL_09050

13. methaneselenol:NADP+ oxidoreductase (MNXR61128_i), EC 1.8.1.9
   2 H2O + 2 NADP(+) + methylselenol <-> 2 H(+) + Methylselenic acid + 2 NADPH  (intracellular)
   Genes: WFL_04850

Genes: WFL_04850, WFL_09485, MetaCyc_GJE5_1930_MONOMER, WFL_11330, WFL_08580, WFL_08585, WFL_15290, WFL_15300, WFL_15305, WFL_20950, WFL_09050, WFL_14440, WFL_14445, WFL_18885, MetaCyc_GJE5_3856_MONOMER, WFL_08755, WFL_16025, WFL_20150, WFL_21285